Glycerophospholipid metabolism in Listeria monocytogenes
Subsystem of 1639.993 (emmamglass/PATHGENN), a genome-scale metabolic model of Listeria monocytogenes. It holds 16 reactions and 20 genes.
The model file names no subsystems; reactions are grouped by the subsystem or pathway that their identifiers have in BiGG, VMH, KEGG or MetaCyc, so a group may be only a fragment of its pathway.
Gene identifiers with a prefix, such as lmo:lmo1292, appear to be sequence matches in KEGG and can belong to other species.

1. Glycerophosphodiester phosphodiesterase (Glycerophosphoethanolamine) (rxn29959_c), EC 3.1.4.2, 3.1.4.46
   H2O + Glycerophosphoethanolamine => H+ + Glycerol-3-phosphate + Aminoethanol  (cytosol)
   Genes: lmo:lmo1292 or lmt:LMRG_00299 or bcf:bcf_13095 or euz:DVS28_a5011

2. RXN-6841 (rxn28327_c), EC 1.1.5.3, 1.1.99.5
   FAD + Glycerol-3-phosphate <=> FADH2 + Glycerone-phosphate  (cytosol)
   Genes: lmo:lmo1293

3. 1.1.1.8-RXN (rxn37873_c), EC 1.1.1.94
   NAD + Glycerol-3-phosphate <=> NADH + H+ + Glycerone-phosphate  (cytosol)
   Genes: lmo:lmo1936

4. Glycerol-3-Phosphate Dehydrogenase (Nad(P)+)-(Nadp) (rxn31786_c), EC 1.1.1.94
   NADP + Glycerol-3-phosphate <=> NADPH + H+ + Glycerone-phosphate  (cytosol)
   Genes: lmo:lmo1936

5. Phosphatidylglycerol cholinephosphohydrolase (rxn06079_c), EC 3.1.4.3
   Phosphatidylglycerol + H2O <=> H+ + Glycerol-3-phosphate + 1,2-Diacyl-sn-glycerol  (cytosol)
   Genes: lmoc:LMOSLCC5850_0199

6. CTP:sn-glycerol-3-phosphate cytidylyltransferase (rxn00621_c), EC 2.7.7.39
   CTP + Glycerol-3-phosphate <=> CDPglycerol + PPi  (cytosol)
   Genes: lmo:lmo1089

7. Geranylgeranyl Diphosphate:Sn-Glyceryl Phosphate Geranylgeranyltransferase (rxn11998_c), EC 2.5.1.41
   Glycerol-3-phosphate + Geranylgeranyl diphosphate => sn-3-O-(Geranylgeranyl)glycerol 1-phosphate + PPi + H+  (cytosol)
   Genes: mez:Mtc_2486

8. CDPdiacylglycerol:sn-glycerol-3-phosphate 3-phosphatidyltransferase (rxn06045_c), EC 2.7.8.5
   Glycerol-3-phosphate + CDP-diacylglycerol <=> CMP + H+ + Phosphatidylglycerophosphate  (cytosol)
   Genes: lmo:lmo1396

9. Phosphatidylglycerophosphate phosphohydrolase (rxn06080_c), EC 3.1.3.27
   Phosphatidylglycerophosphate + H2O <=> Phosphate + Phosphatidylglycerol  (cytosol)
   Genes: bpu:BPUM_2891

10. cardiolipin synthase (rxn07267_c), EC 2.7.8.-
   2 Phosphatidylglycerol <=> Glycerol + Cardiolipin  (cytosol)
   Genes: lmo:lmo2503 or lmt:LMRG_02436 or anr:Ana3638_18280 or xph:XppCFBP6546_13635

11. Phosphatidylethanolamine Ethanolaminephosphohydrolase (rxn06087_c), EC 3.1.4.3
   H2O + Phosphatidylethanolamine <=> Phosphoethanolamine + H+ + 1,2-Diacyl-sn-glycerol  (cytosol)
   Genes: lmoc:LMOSLCC5850_0199

12. Ethanolamine Ammonia-Lyase (Acetaldehyde-Forming) (rxn00539_c), EC 4.3.1.7
   Aminoethanol => Acetaldehyde + NH3  (cytosol)
   Genes: lmo:lmo1176 or lmt:LMRG_00620 or lmo:lmo1175

13. Phosphatidylethanolamine phosphatidohydrolase (rxn06086_c), EC 3.1.4.4
   Phosphatidylethanolamine + H2O <=> 1,2-diacyl-sn-glycerol 3-phosphate + H+ + Aminoethanol  (cytosol)
   Genes: pprf:DPRO_1097

14. Phosphatidylcholine phosphatidohydrolase (rxn05963_c), EC 3.1.4.4
   Lecithin + H2O <=> H+ + Choline + 1,2-diacyl-sn-glycerol 3-phosphate  (cytosol)
   Genes: pprf:DPRO_1097

15. CTP:phosphatidate cytidyltransferase (rxn06043_c), EC 2.7.7.41
   CTP + 1,2-diacyl-sn-glycerol 3-phosphate <=> CDP-diacylglycerol + PPi  (cytosol)
   Genes: lmt:LMRG_00766

16. Sn-Glycero-3-Phosphocholine Glycerophosphohydrolase (rxn33398_c), EC 3.1.4.2, 3.1.4.46
   Glycerophosphocholine + H2O => Choline + H+ + Glycerol-3-phosphate  (cytosol)
   Genes: lmo:lmo1292 or lmt:LMRG_00299 or bcf:bcf_13095 or euz:DVS28_a5011

Genes: lmo:lmo1292, lmt:LMRG_00299, bcf:bcf_13095, euz:DVS28_a5011, lmo:lmo2503, lmt:LMRG_02436, anr:Ana3638_18280, xph:XppCFBP6546_13635, lmo:lmo1176, lmt:LMRG_00620, lmo:lmo1175, lmo:lmo1293, pprf:DPRO_1097, bpu:BPUM_2891, lmt:LMRG_00766, lmoc:LMOSLCC5850_0199, lmo:lmo1089, mez:Mtc_2486, lmo:lmo1396, lmo:lmo1936